AGORA2 Paenibacillus sp HGH0039: Pyruvate metabolism
Organism: Paenibacillus sp HGH0039
17 reactions and 19 genes.
Reactions are grouped by the subsystem they have in other AGORA2 strains.

- Aminoacetaldehyde + H2O + NAD+ <-> Glycine + 2 H+ + NADH in the cytoplasm. aldehyde dehydrogenase (aminoacetaldehyde, nad[c]) (EC 1.2.1.3), encoded by HMPREF1207_RS23195 or HMPREF1207_RS00435 or HMPREF1207_RS06260.
- Acetaldehyde + CoA + NAD+ <-> Acetyl-CoA + H+ + NADH in the cytoplasm. acetaldehyde dehydrogenase (acetylating) (EC 1.2.1.10), encoded by HMPREF1207_RS05105.
- Acetyl-CoA + Carboxybiotin-carboxyl-carrier protein -> Holocarboxylase (biotin covalent bound to Lys residue of apoC) + Malonyl-CoA in the cytoplasm. Acetyl-CoA:carbon-dioxide ligase (ADP-forming) (EC 6.4.1.2), encoded by HMPREF1207_RS19675 and HMPREF1207_RS19670.
- Acetyl-CoA + phosphate <-> Acetyl phosphate + CoA in the cytoplasm. phosphotransacetylase (EC 2.3.1.8), no gene assigned.
- Acetate + ATP <-> Acetyl phosphate + ADP in the cytoplasm. acetate kinase (EC 2.7.2.1), encoded by HMPREF1207_RS22665.
- CO2 + NADH + Succinyl-CoA -> 2-Oxoglutarate + CoA + NAD+ in the cytoplasm. 2-Oxogluterate synthase (EC 1.2.4.2, 1.8.1.4, 2.3.1.61), encoded by HMPREF1207_RS02065 or HMPREF1207_RS02060.
- D-Glyceraldehyde + H+ + NADH <-> Glycerol + NAD+ in the cytoplasm. alcohol dehydrogenase (glycerol) (EC 1.1.1.1), encoded by HMPREF1207_RS05105 or HMPREF1207_RS25670.
- butanol + NAD+ <-> Butanal + H+ + NADH in the cytoplasm. alcohol dehydrogenase (butanol) (EC 1.1.1.-), encoded by HMPREF1207_RS26835 and unknown gene.
- H2O + (S)-lactaldehyde + NAD+ -> 2 H+ + L-lactate + NADH in the cytoplasm. Lactaldehyde Dehydrogenase (EC 1.2.1.22), encoded by HMPREF1207_RS17685 and HMPREF1207_RS17685.
- 2 Ferricytochrome c + L-lactate -> 2 Ferrocytochrome C + 2 H+ + Pyruvate in the cytoplasm. L-Lactate dehydrogenase, irreversible, encoded by HMPREF1207_RS24075.
- CoA + Pyruvate -> Acetyl-CoA + Formate in the cytoplasm. pyruvate formate lyase (EC 2.3.1.54), encoded by HMPREF1207_RS05100 or HMPREF1207_RS05095.
- L-lactate + Ubiquinone-8 -> Pyruvate + Ubiquinol-8 in the cytoplasm. L-Lactate dehydrogenase (ubiquinone) (EC 1.1.2.3), encoded by HMPREF1207_RS24075.
- L-lactate + Menaquinone 8 -> Menaquinol 8 + Pyruvate in the cytoplasm. L-Lactate dehydrogenase (menaquinone) (EC 1.1.2.3), encoded by HMPREF1207_RS24075.
- L-malate + NADP+ -> CO2 + NADPH + Pyruvate in the cytoplasm. Malic Enzyme (NADP) (EC 1.1.1.40), encoded by HMPREF1207_RS07205.
- Dihydroxyacetone phosphate -> methylglyoxal + phosphate in the cytoplasm. Methylglyoxal Synthase (EC 4.2.3.3), encoded by HMPREF1207_RS22575.
- Reduced glutathione + methylglyoxal -> (R)-S-lactoylglutathionate(1-) in the cytoplasm. Lactoylglutathione Lyase (EC 4.4.1.5), encoded by HMPREF1207_RS01720.
- H+ + Oxaloacetate + phosphate <-> CO2 + H2O + Phosphoenolpyruvate in the cytoplasm. phosphoenolpyruvate carboxylase, reversible (EC 4.1.1.31), encoded by HMPREF1207_RS10780.

Genes: HMPREF1207_RS23195, HMPREF1207_RS00435, HMPREF1207_RS06260, HMPREF1207_RS05105, HMPREF1207_RS19675, HMPREF1207_RS19670, HMPREF1207_RS22665, HMPREF1207_RS02065, HMPREF1207_RS02060, HMPREF1207_RS25670, HMPREF1207_RS26835, HMPREF1207_RS17685, HMPREF1207_RS01720, HMPREF1207_RS24075, HMPREF1207_RS07205, HMPREF1207_RS22575, HMPREF1207_RS05100, HMPREF1207_RS05095, HMPREF1207_RS10780